Biotin metabolism - Staphylococcus aureus subsp. aureus TW20 (MRSA)
KEGG pathway suw00780
Organism: Staphylococcus aureus subsp. aureus TW20 (MRSA) (Prokaryotes > Bacteria > Bacilli > Staphylococcus)
Genes are placed on KEGG's reference pathway by orthology. The organism may not use every step.
Class: Metabolism > Metabolism of cofactors and vitamins

[Biotin biosynthesis, pimeloyl-ACP/CoA => biotin (module M00123, complete in this genome)]
1. Pimeloyl-[acyl-carrier protein] => 8-Amino-7-oxononanoate. Pimeloyl-[acyl-carrier protein] + L-Alanine <=> 8-Amino-7-oxononanoate + Acyl-carrier protein + CO2 (R10124, EC 2.3.1.47). Catalysed by 8-amino-7-oxononanoate synthase: SATW20_25540.
2. New starting compound: Pimeloyl-CoA => 8-Amino-7-oxononanoate. Pimeloyl-CoA + L-Alanine <=> 8-Amino-7-oxononanoate + CoA + CO2 (R03210, EC 2.3.1.47). Catalysed by 8-amino-7-oxononanoate synthase: SATW20_25540.
3. 8-Amino-7-oxononanoate => 7,8-Diaminononanoate. S-Adenosyl-L-methionine + 8-Amino-7-oxononanoate <=> S-Adenosyl-4-methylthio-2-oxobutanoate + 7,8-Diaminononanoate (R03231, EC 2.6.1.62). Catalysed by adenosylmethionine---8-amino-7-oxononanoate aminotransferase: bioA (SATW20_25560).
4. 7,8-Diaminononanoate => Dethiobiotin. ATP + 7,8-Diaminononanoate + CO2 <=> ADP + Orthophosphate + Dethiobiotin (R03182, EC 6.3.3.3). Catalysed by dethiobiotin synthetase: SATW20_25570.
5. Dethiobiotin => Biotin. Dethiobiotin + Sulfur donor + 2 S-Adenosyl-L-methionine + 2 e- + 2 H+ <=> Biotin + 2 L-Methionine + 2 5'-Deoxyadenosine (R01078, EC 2.8.1.6). Catalysed by biotin synthase: bioB (SATW20_25550).

[Pimeloyl-ACP biosynthesis, BioC-BioH pathway, malonyl-ACP => pimeloyl-ACP (module M00572, partly present)]
1. Malonyl-[acyl-carrier protein] => Malonyl-[acp] methyl ester. Reaction R09543. No gene is listed for this step.
2. Malonyl-[acp] methyl ester => 3-Ketoglutaryl-[acp] methyl ester. Malonyl-[acp] methyl ester + Malonyl-[acyl-carrier protein] <=> 3-Ketoglutaryl-[acp] methyl ester + CO2 + Acyl-carrier protein (R10115, EC 2.3.1.179). Catalysed by 3-oxoacyl-[acyl-carrier-protein] synthase II: fabF (SATW20_09830).
3. 3-Ketoglutaryl-[acp] methyl ester => 3-Hydroxyglutaryl-[acp] methyl ester. 3-Ketoglutaryl-[acp] methyl ester + NADPH + H+ <=> 3-Hydroxyglutaryl-[acp] methyl ester + NADP+ (R10116, EC 1.1.1.100). Catalysed by 3-oxoacyl-[acyl-carrier protein] reductase: fabG (SATW20_12250), SATW20_12740.
4. 3-Hydroxyglutaryl-[acp] methyl ester => Enoylglutaryl-[acp] methyl ester. 3-Hydroxyglutaryl-[acp] methyl ester <=> Enoylglutaryl-[acp] methyl ester + H2O (R10117, EC 4.2.1.59). Catalysed by 3-hydroxyacyl-[acyl-carrier-protein] dehydratase: fabZ (SATW20_22370).
5. Enoylglutaryl-[acp] methyl ester => Glutaryl-[acp] methyl ester. Enoylglutaryl-[acp] methyl ester + NADPH + H+ <=> Glutaryl-[acp] methyl ester + NADP+ (R10118, EC 1.3.1.10). Catalysed by enoyl-[acyl-carrier protein] reductase I: fabI (SATW20_10080).
6. Glutaryl-[acp] methyl ester => 3-Ketopimeloyl-[acp] methyl ester. Glutaryl-[acp] methyl ester + Malonyl-[acyl-carrier protein] <=> 3-Ketopimeloyl-[acp] methyl ester + CO2 + Acyl-carrier protein (R10119, EC 2.3.1.179). Catalysed by 3-oxoacyl-[acyl-carrier-protein] synthase II: fabF.
7. 3-Ketopimeloyl-[acp] methyl ester => 3-Hydroxypimeloyl-[acp] methyl ester. 3-Ketopimeloyl-[acp] methyl ester + NADPH + H+ <=> 3-Hydroxypimeloyl-[acp] methyl ester + NADP+ (R10120, EC 1.1.1.100). Catalysed by 3-oxoacyl-[acyl-carrier protein] reductase: fabG, SATW20_12740.
8. 3-Hydroxypimeloyl-[acp] methyl ester => Enoylpimeloyl-[acp] methyl ester. 3-Hydroxypimeloyl-[acp] methyl ester <=> Enoylpimeloyl-[acp] methyl ester + H2O (R10121, EC 4.2.1.59). Catalysed by 3-hydroxyacyl-[acyl-carrier-protein] dehydratase: fabZ.
9. Enoylpimeloyl-[acp] methyl ester => Pimeloyl-[acyl-carrier protein] methyl ester. Enoylpimeloyl-[acp] methyl ester + NADPH + H+ <=> Pimeloyl-[acyl-carrier protein] methyl ester + NADP+ (R10122, EC 1.3.1.10). Catalysed by enoyl-[acyl-carrier protein] reductase I: fabI.
10. Pimeloyl-[acyl-carrier protein] methyl ester => Pimeloyl-[acyl-carrier protein]. Reaction R09725. No gene is listed for this step.

[Further reactions]
Pimelate => Pimeloyl-CoA. ATP + Pimelate + CoA <=> AMP + Diphosphate + Pimeloyl-CoA (R03209, EC 6.2.1.14). Catalysed by 6-carboxyhexanoate--CoA ligase: SATW20_25530.
8-Amino-7-(carboxyamino)nonanoate => Dethiobiotin. 8-Amino-7-(carboxyamino)nonanoate + ATP <=> Dethiobiotin + ADP + Orthophosphate (R12934, EC 6.3.3.3). Catalysed by dethiobiotin synthetase: SATW20_25570.
Biotin => Biotinyl-5'-AMP. ATP + Biotin <=> Diphosphate + Biotinyl-5'-AMP (R01074, EC 6.3.4.15). Catalysed by BirA family transcriptional regulator, biotin operon repressor / biotin---[acetyl-CoA-carboxylase] ligase: birA (SATW20_14550).
Biotinyl-5'-AMP => Holo-[carboxylase]. Biotinyl-5'-AMP + Apo-[carboxylase] <=> AMP + Holo-[carboxylase] (R05145, EC 6.3.4.15). Catalysed by BirA family transcriptional regulator, biotin operon repressor / biotin---[acetyl-CoA-carboxylase] ligase: birA.

[Modules complete in this genome]
Biotin biosynthesis, pimeloyl-ACP/CoA => biotin (M00123)
Biotin biosynthesis, BioW pathway, pimelate => pimeloyl-CoA => biotin (M00577)
